Reactions with no subsystem in an organism or community that the file does not name (part 2 of 3)
Subsystem of Escherichia_41 (cgj-tang/MAMBO_MCMC_run), a genome-scale metabolic model of an organism or community that the file does not name. It holds 452 reactions and 260 genes.

- 2 H+ + Diisoheptadecanoylphosphatidylserine ⇌ CO2 + Diisoheptadecanoylphosphatidylethanolamine in the cytosol_0. isoheptadecanoyl-phosphatidylserine decarboxylase (EC 4.1.1.65), encoded by kb|g.2945.peg.391.
- Glycerol-3-phosphate + fa11coa → CoA + 1-isoheptadecanoyl-sn-glycerol 3-phosphate in the cytosol_0. isoheptadecanoyl-glycerol-3-phosphate O-acyltransferase (EC 2.3.1.15), encoded by ((kb|g.2945.peg.3955) and (kb|g.2945.peg.568)) or (kb|g.2945.peg.2947).
- NADPH + H+ + 4-methyl-3-oxo-hexanoyl-ACP ⇌ NADP + 4-methyl-3-hydroxy-hexanoyl-ACP in the cytosol_0. 4-methyl-3-oxo-hexanoyl-ACP:NADP+ oxidoreductase (EC 1.1.1.0), encoded by (kb|g.2945.peg.698) or (kb|g.2945.peg.3375) or (kb|g.2945.peg.237).
- 4-methyl-3-hydroxy-hexanoyl-ACP ⇌ H2O + 4-methyl-trans-hex-2-enoyl-ACP in the cytosol_0. 4-methyl-3-hydroxy-hexanoyl-ACP hydro-lyase (EC 4.2.1.0), encoded by kb|g.2945.peg.302.
- NADH + H+ + 4-methyl-trans-hex-2-enoyl-ACP → NAD + 4-methyl-hexanoyl-ACP in the cytosol_0. 4-methyl-trans-hex-2-enoyl-ACP:NAD+ oxidoreductase (A-specific) (EC 1.3.1.0), encoded by kb|g.2945.peg.3591.
- H+ + Malonyl-acyl-carrierprotein- + 4-methyl-hexanoyl-ACP → CO2 + ACP + 6-methyl-3-oxo-octanoyl-ACP in the cytosol_0. 4-methyl-hexanoyl-ACP:malonyl-[acyl-carrier-protein] C-acyltransferase (decarboxylating) (EC 2.3.1.0), encoded by (kb|g.2945.peg.976) and (kb|g.2945.peg.375).
- NADPH + H+ + 6-methyl-3-oxo-octanoyl-ACP ⇌ NADP + 6-methyl-3-hydroxy-octanoyl-ACP in the cytosol_0. 6-methyl-3-oxo-octanoyl-ACP:NADP+ oxidoreductase (EC 1.1.1.0), encoded by (kb|g.2945.peg.698) or (kb|g.2945.peg.3375) or (kb|g.2945.peg.237).
- 6-methyl-3-hydroxy-octanoyl-ACP ⇌ H2O + 6-methyl-trans-oct-2-enoyl-ACP in the cytosol_0. 6-methyl-3-hydroxy-octanoyl-ACP hydro-lyase (EC 4.2.1.0), encoded by kb|g.2945.peg.302.
- NADH + H+ + 6-methyl-trans-oct-2-enoyl-ACP → NAD + 6-methyl-octanoyl-ACP in the cytosol_0. 6-methyl-trans-oct-2-enoyl-ACP:NAD+ oxidoreductase (A-specific) (EC 1.3.1.0), encoded by kb|g.2945.peg.3591.
- H+ + Malonyl-acyl-carrierprotein- + 6-methyl-octanoyl-ACP → CO2 + ACP + 8-methyl-3-oxo-decanoyl-ACP in the cytosol_0. 6-methyl-octanoyl-ACP:malonyl-[acyl-carrier-protein] C-acyltransferase (decarboxylating) (EC 2.3.1.0), encoded by (kb|g.2945.peg.976) and (kb|g.2945.peg.375).
- NADPH + H+ + 8-methyl-3-oxo-decanoyl-ACP ⇌ NADP + 8-methyl-3-hydroxy-decanoyl-ACP in the cytosol_0. 8-methyl-3-oxo-decanoyl-ACP:NADP+ oxidoreductase (EC 1.1.1.0), encoded by (kb|g.2945.peg.698) or (kb|g.2945.peg.3375) or (kb|g.2945.peg.237).
- 8-methyl-3-hydroxy-decanoyl-ACP ⇌ H2O + 8-methyl-trans-dec-2-enoyl-ACP in the cytosol_0. 8-methyl-3-hydroxy-decanoyl-ACP hydro-lyase (EC 4.2.1.0), encoded by kb|g.2945.peg.302.
- NADH + H+ + 8-methyl-trans-dec-2-enoyl-ACP → NAD + 8-methyl-decanoyl-ACP in the cytosol_0. 8-methyl-trans-dec-2-enoyl-ACP:NAD+ oxidoreductase (A-specific) (EC 1.3.1.0), encoded by kb|g.2945.peg.3591.
- H+ + Malonyl-acyl-carrierprotein- + 8-methyl-decanoyl-ACP → CO2 + ACP + 10-methyl-3-oxo-dodecanoyl-ACP in the cytosol_0. 8-methyl-decanoyl-ACP:malonyl-[acyl-carrier-protein] C-acyltransferase (decarboxylating) (EC 2.3.1.0), encoded by (kb|g.2945.peg.976) and (kb|g.2945.peg.375).
- NADPH + H+ + 10-methyl-3-oxo-dodecanoyl-ACP ⇌ NADP + 10-methyl-3-hydroxy-dodecanoyl-ACP in the cytosol_0. 10-methyl-3-oxo-dodecanoyl-ACP:NADP+ oxidoreductase (EC 1.1.1.0), encoded by (kb|g.2945.peg.698) or (kb|g.2945.peg.3375) or (kb|g.2945.peg.237).
- 10-methyl-3-hydroxy-dodecanoyl-ACP ⇌ H2O + 10-methyl-trans-dodec-2-enoyl-ACP in the cytosol_0. 10-methyl-3-hydroxy-dodecanoyl-ACP hydro-lyase (EC 4.2.1.0), encoded by kb|g.2945.peg.302.
- NADH + H+ + 10-methyl-trans-dodec-2-enoyl-ACP → NAD + 10-methyl-dodecanoyl-ACP in the cytosol_0. 10-methyl-trans-dodec-2-enoyl-ACP:NAD+ oxidoreductase (A-specific) (EC 1.3.1.0), encoded by kb|g.2945.peg.3591.
- H+ + Malonyl-acyl-carrierprotein- + 10-methyl-dodecanoyl-ACP → CO2 + ACP + 12-methyl-3-oxo-tetra-decanoyl-ACP in the cytosol_0. 10-methyl-dodecanoyl-ACP:malonyl-[acyl-carrier-protein] C-acyltransferase (decarboxylating) (EC 2.3.1.0), encoded by (kb|g.2945.peg.976) and (kb|g.2945.peg.375).
- NADPH + H+ + 12-methyl-3-oxo-tetra-decanoyl-ACP ⇌ NADP + 12-methyl-3-hydroxy-tetra-decanoyl-ACP in the cytosol_0. 12-methyl-3-oxo-tetra-decanoyl-ACP:NADP+ oxidoreductase (EC 1.1.1.0), encoded by (kb|g.2945.peg.698) or (kb|g.2945.peg.3375) or (kb|g.2945.peg.237).
- 12-methyl-3-hydroxy-tetra-decanoyl-ACP ⇌ H2O + 12-methyl-trans-tetra-dec-2-enoyl-ACP in the cytosol_0. 12-methyl-3-hydroxy-tetra-decanoyl-ACP hydro-lyase (EC 4.2.1.0), encoded by kb|g.2945.peg.302.
- NADH + H+ + 12-methyl-trans-tetra-dec-2-enoyl-ACP → NAD + 12-methyl-tetra-decanoyl-ACP in the cytosol_0. 12-methyl-trans-tetra-dec-2-enoyl-ACP:NAD+ oxidoreductase (A-specific) (EC 1.3.1.0), encoded by kb|g.2945.peg.3591.
- H+ + Malonyl-acyl-carrierprotein- + 12-methyl-tetra-decanoyl-ACP → CO2 + ACP + 14-methyl-3-oxo-hexa-decanoyl-ACP in the cytosol_0. 12-methyl-tetra-decanoyl-ACP:malonyl-[acyl-carrier-protein] C-acyltransferase (decarboxylating) (EC 2.3.1.0), encoded by (kb|g.2945.peg.976) and (kb|g.2945.peg.375).
- NADPH + H+ + 14-methyl-3-oxo-hexa-decanoyl-ACP ⇌ NADP + 14-methyl-3-hydroxy-hexa-decanoyl-ACP in the cytosol_0. 14-methyl-3-oxo-hexa-decanoyl-ACP:NADP+ oxidoreductase (EC 1.1.1.0), encoded by (kb|g.2945.peg.698) or (kb|g.2945.peg.3375) or (kb|g.2945.peg.237).
- 14-methyl-3-hydroxy-hexa-decanoyl-ACP ⇌ H2O + 14-methyl-trans-hexa-dec-2-enoyl-ACP in the cytosol_0. 14-methyl-3-hydroxy-hexa-decanoyl-ACP hydro-lyase (EC 4.2.1.0), encoded by kb|g.2945.peg.302.
- NADH + H+ + 14-methyl-trans-hexa-dec-2-enoyl-ACP → NAD + 14-methyl-hexa-decanoyl-ACP in the cytosol_0. 14-methyl-trans-hexa-dec-2-enoyl-ACP:NAD+ oxidoreductase (A-specific) (EC 1.3.1.0), encoded by kb|g.2945.peg.3591.
- NADPH + H+ + 5-methyl-3-oxo-hexanoyl-ACP ⇌ NADP + 5-methyl-3-hydroxy-hexanoyl-ACP in the cytosol_0. 5-methyl-3-oxo-hexanoyl-ACP:NADP+ oxidoreductase (EC 1.1.1.0), encoded by (kb|g.2945.peg.698) or (kb|g.2945.peg.3375) or (kb|g.2945.peg.237).
- 5-methyl-3-hydroxy-hexanoyl-ACP ⇌ H2O + 5-methyl-trans-hex-2-enoyl-ACP in the cytosol_0. 5-methyl-3-hydroxy-hexanoyl-ACP hydro-lyase (EC 4.2.1.0), encoded by kb|g.2945.peg.302.
- NADH + H+ + 5-methyl-trans-hex-2-enoyl-ACP → NAD + 5-methyl-hexanoyl-ACP in the cytosol_0. 5-methyl-trans-hex-2-enoyl-ACP:NAD+ oxidoreductase (A-specific) (EC 1.3.1.0), encoded by kb|g.2945.peg.3591.
- H+ + Malonyl-acyl-carrierprotein- + 5-methyl-hexanoyl-ACP → CO2 + ACP + 7-methyl-3-oxo-octanoyl-ACP in the cytosol_0. 5-methyl-hexanoyl-ACP:malonyl-[acyl-carrier-protein] C-acyltransferase (decarboxylating) (EC 2.3.1.0), encoded by (kb|g.2945.peg.976) and (kb|g.2945.peg.375).
- NADPH + H+ + 7-methyl-3-oxo-octanoyl-ACP ⇌ NADP + 7-methyl-3-hydroxy-octanoyl-ACP in the cytosol_0. 7-methyl-3-oxo-octanoyl-ACP:NADP+ oxidoreductase (EC 1.1.1.0), encoded by (kb|g.2945.peg.698) or (kb|g.2945.peg.3375) or (kb|g.2945.peg.237).
- 7-methyl-3-hydroxy-octanoyl-ACP ⇌ H2O + 7-methyl-trans-oct-2-enoyl-ACP in the cytosol_0. 7-methyl-3-hydroxy-octanoyl-ACP hydro-lyase (EC 4.2.1.0), encoded by kb|g.2945.peg.302.
- NADH + H+ + 7-methyl-trans-oct-2-enoyl-ACP → NAD + 7-methyl-octanoyl-ACP in the cytosol_0. 7-methyl-trans-oct-2-enoyl-ACP:NAD+ oxidoreductase (A-specific) (EC 1.3.1.0), encoded by kb|g.2945.peg.3591.
- H+ + Malonyl-acyl-carrierprotein- + 7-methyl-octanoyl-ACP → CO2 + ACP + 9-methyl-3-oxo-decanoyl-ACP in the cytosol_0. 7-methyl-octanoyl-ACP:malonyl-[acyl-carrier-protein] C-acyltransferase (decarboxylating) (EC 2.3.1.0), encoded by (kb|g.2945.peg.976) and (kb|g.2945.peg.375).
- NADPH + H+ + 9-methyl-3-oxo-decanoyl-ACP ⇌ NADP + 9-methyl-3-hydroxy-decanoyl-ACP in the cytosol_0. 9-methyl-3-oxo-decanoyl-ACP:NADP+ oxidoreductase (EC 1.1.1.0), encoded by (kb|g.2945.peg.698) or (kb|g.2945.peg.3375) or (kb|g.2945.peg.237).
- 9-methyl-3-hydroxy-decanoyl-ACP ⇌ H2O + 9-methyl-trans-dec-2-enoyl-ACP in the cytosol_0. 9-methyl-3-hydroxy-decanoyl-ACP hydro-lyase (EC 4.2.1.0), encoded by kb|g.2945.peg.302.
- NADH + H+ + 9-methyl-trans-dec-2-enoyl-ACP → NAD + 9-methyl-decanoyl-ACP in the cytosol_0. 9-methyl-trans-dec-2-enoyl-ACP:NAD+ oxidoreductase (A-specific) (EC 1.3.1.0), encoded by kb|g.2945.peg.3591.
- H+ + Malonyl-acyl-carrierprotein- + 9-methyl-decanoyl-ACP → CO2 + ACP + 11-methyl-3-oxo-dodecanoyl-ACP in the cytosol_0. 9-methyl-decanoyl-ACP:malonyl-[acyl-carrier-protein] C-acyltransferase (decarboxylating) (EC 2.3.1.0), encoded by (kb|g.2945.peg.976) and (kb|g.2945.peg.375).
- NADPH + H+ + 11-methyl-3-oxo-dodecanoyl-ACP ⇌ NADP + 11-methyl-3-hydroxy-dodecanoyl-ACP in the cytosol_0. 11-methyl-3-oxo-dodecanoyl-ACP:NADP+ oxidoreductase (EC 1.1.1.0), encoded by (kb|g.2945.peg.698) or (kb|g.2945.peg.3375) or (kb|g.2945.peg.237).
- 11-methyl-3-hydroxy-dodecanoyl-ACP ⇌ H2O + 11-methyl-trans-dodec-2-enoyl-ACP in the cytosol_0. 11-methyl-3-hydroxy-dodecanoyl-ACP hydro-lyase (EC 4.2.1.0), encoded by kb|g.2945.peg.302.
- NADH + H+ + 11-methyl-trans-dodec-2-enoyl-ACP → NAD + 11-methyl-dodecanoyl-ACP in the cytosol_0. 11-methyl-trans-dodec-2-enoyl-ACP:NAD+ oxidoreductase (A-specific) (EC 1.3.1.0), encoded by kb|g.2945.peg.3591.
- H+ + Malonyl-acyl-carrierprotein- + 11-methyl-dodecanoyl-ACP → CO2 + ACP + 13-methyl-3-oxo-tetra-decanoyl-ACP in the cytosol_0. 11-methyl-dodecanoyl-ACP:malonyl-[acyl-carrier-protein] C-acyltransferase (decarboxylating) (EC 2.3.1.0), encoded by (kb|g.2945.peg.976) and (kb|g.2945.peg.375).
- NADPH + H+ + 13-methyl-3-oxo-tetra-decanoyl-ACP ⇌ NADP + 13-methyl-3-hydroxy-tetra-decanoyl-ACP in the cytosol_0. 13-methyl-3-oxo-tetra-decanoyl-ACP:NADP+ oxidoreductase (EC 1.1.1.0), encoded by (kb|g.2945.peg.698) or (kb|g.2945.peg.3375) or (kb|g.2945.peg.237).
- 13-methyl-3-hydroxy-tetra-decanoyl-ACP ⇌ H2O + 13-methyl-trans-tetra-dec-2-enoyl-ACP in the cytosol_0. 13-methyl-3-hydroxy-tetra-decanoyl-ACP hydro-lyase (EC 4.2.1.0), encoded by kb|g.2945.peg.302.
- NADH + H+ + 13-methyl-trans-tetra-dec-2-enoyl-ACP → NAD + 13-methyl-tetra-decanoyl-ACP in the cytosol_0. 13-methyl-trans-tetra-dec-2-enoyl-ACP:NAD+ oxidoreductase (A-specific) (EC 1.3.1.0), encoded by kb|g.2945.peg.3591.
- H+ + Malonyl-acyl-carrierprotein- + 13-methyl-tetra-decanoyl-ACP → CO2 + ACP + 15-methyl-3-oxo-hexa-decanoyl-ACP in the cytosol_0. 13-methyl-tetra-decanoyl-ACP:malonyl-[acyl-carrier-protein] C-acyltransferase (decarboxylating) (EC 2.3.1.0), encoded by (kb|g.2945.peg.976) and (kb|g.2945.peg.375).
- NADPH + H+ + 15-methyl-3-oxo-hexa-decanoyl-ACP ⇌ NADP + 15-methyl-3-hydroxy-hexa-decanoyl-ACP in the cytosol_0. 15-methyl-3-oxo-hexa-decanoyl-ACP:NADP+ oxidoreductase (EC 1.1.1.0), encoded by (kb|g.2945.peg.698) or (kb|g.2945.peg.3375) or (kb|g.2945.peg.237).
- 15-methyl-3-hydroxy-hexa-decanoyl-ACP ⇌ H2O + 15-methyl-trans-hexa-dec-2-enoyl-ACP in the cytosol_0. 15-methyl-3-hydroxy-hexa-decanoyl-ACP hydro-lyase (EC 4.2.1.0), encoded by kb|g.2945.peg.302.
- NADH + H+ + 15-methyl-trans-hexa-dec-2-enoyl-ACP → NAD + 15-methyl-hexa-decanoyl-ACP in the cytosol_0. 15-methyl-trans-hexa-dec-2-enoyl-ACP:NAD+ oxidoreductase (A-specific) (EC 1.3.1.0), encoded by kb|g.2945.peg.3591.
- Octadecanoyl-ACP + 1-octadecanoyl-sn-glycerol 3-phosphate → ACP + 1,2-dioctadecanoyl-sn-glycerol 3-phosphate in the cytosol_0. 1-octadecanoyl-sn-glycerol 3-phosphate O-acyltransferase (n-C18:0) (EC 2.3.1.51), encoded by kb|g.2945.peg.3355.
- ATP + 1,2-Diacyl-sn-glycerol dioctadecanoyl ⇌ ADP + 1,2-dioctadecanoyl-sn-glycerol 3-phosphate in the cytosol_0. diacylglycerol kinase (n-C18:0) (EC 2.7.1.107), encoded by kb|g.2945.peg.2184.
- Glycerol-3-phosphate + CDP-1,2-dioctadec-11-enoylglycerol ⇌ CMP + Phosphatidylglycerophosphate dioctadec-11-enoyl in the cytosol_0. Phosphatidylglycerol synthase (n-C18:1) (EC 2.7.8.5), encoded by (kb|g.2945.peg.2002) or (kb|g.2945.peg.3547).
- H2O + Phosphatidylglycerophosphate dioctadec-11-enoyl → Phosphate + H+ + Phosphatidylglycerol dioctadec-11-enoyl in the cytosol_0. phosphatidylglycerol phosphate phosphatase (n-C18:1) (EC 3.1.3.27), encoded by (kb|g.2945.peg.3441) or (kb|g.2945.peg.2562).
- H2O + Phosphatidylglycerol dioctadec-11-enoyl ⇌ H+ + octadecenoate + 1-Acyl-sn-glycero-3-phosphoglycerol octadec-11-enoyl in the cytosol_0. Phospholipase A2 (phosphatidylglycerol, n-C18:1) (periplasm) (EC 3.1.1.4), encoded by kb|g.2945.peg.2407.
- H2O + 2-Acyl-sn-glycero-3-phosphoglycerol octadec-11-enoyl ⇌ H+ + Glycerophosphoglycerol + octadecenoate in the cytosol_0. Lysophospholipase L2 (2-acylglycerophosphoglycerol, n-C18:1) (EC 3.1.1.5), encoded by kb|g.2945.peg.2573.
- H2O + 1-Acyl-sn-glycero-3-phosphoglycerol hexadec-9-enoyl ⇌ H+ + Glycerophosphoglycerol + hexadecenoate in the cytosol_0. Lysophospholipase L1 (2-acylglycerophosphoglycerol, n-C16:1) (periplasm) (EC 3.1.1.5), encoded by kb|g.2945.peg.2573.
- H2O + 1-Acyl-sn-glycero-3-phosphoglycerol octadec-11-enoyl ⇌ H+ + Glycerophosphoglycerol + octadecenoate in the cytosol_0. Lysophospholipase L1 (2-acylglycerophosphoglycerol, n-C18:1) (periplasm) (EC 3.1.1.5), encoded by kb|g.2945.peg.2573.
- H2O + 1-Acyl-sn-glycero-3-phosphoglycerol tetradec-7-enoyl ⇌ H+ + Glycerophosphoglycerol + tetradecenoate in the cytosol_0. Lysophospholipase L1 (2-acylglycerophosphoglycerol, n-C14:1) (periplasm) (EC 3.1.1.5), encoded by kb|g.2945.peg.2573.
- H2O + Glycerophosphoglycerol → Glycerol-3-phosphate + Glycerol in the cytosol_0. Glycerophosphodiester phosphodiesterase (Glycerophosphoglycerol) (EC 3.1.4.46), encoded by (kb|g.2945.peg.2390) or (kb|g.2945.peg.2256).
- H2O + 2-dodecanoyl-sn-glycerol 3-phosphate ⇌ H+ + Glycerol-3-phosphate + ddca in the cytosol_0. Lysophospholipase L2 (2-acylglycerophosphotidate, n-C12:0) (EC 3.1.1.5), encoded by kb|g.2945.peg.2573.
- H2O + 2-hexadec-9-enoyl-sn-glycerol 3-phosphate ⇌ H+ + Glycerol-3-phosphate + hexadecenoate in the cytosol_0. Lysophospholipase L2 (2-acylglycerophosphotidate, n-C16:1) (EC 3.1.1.5), encoded by kb|g.2945.peg.2573.
- Glycerol-3-phosphate + Menaquinone 8 → Glycerone-phosphate + Menaquinol 8 in the cytosol_0. glycerol-3-phosphate dehydrogenase (menaquinone-8) (EC 1.1.99.5), encoded by ((kb|g.2945.peg.2578) and (kb|g.2945.peg.2882)) or (kb|g.2945.peg.3973).
- H2O + Glycerone-phosphate → Phosphate + H+ + Glycerone in the cytosol_0. Glycerone phosphate phosphohydrolase (alkaline optimum) (EC 3.1.3.1, 3.1.3.2), encoded by kb|g.2945.peg.2592.
- H+ + (CH3)3NO + Menaquinol 8 ⇌ H2O + (CH3)3N + Menaquinone 8 in the cytosol_0. Trimethylamine N-oxide reductase (menaquinol 8), encoded by ((kb|g.2945.peg.1044) or (kb|g.2945.peg.4846)) and ((kb|g.2945.peg.4934) or (kb|g.2945.peg.4311) or (kb|g.2945.peg.1137) or (kb|g.2945.peg.4752) or (kb|g.2945.peg.4629)) and ((kb|g.2945.peg.4105) or (kb|g.2945.peg.1577)).
- H+ + (CH3)3NO + 2-Demethylmenaquinol 8 ⇌ H2O + (CH3)3N + 2-Demethylmenaquinone 8 in the cytosol_0. Trimethylamine N-oxide reductase (demethylmenaquinol 8), encoded by ((kb|g.2945.peg.1044) or (kb|g.2945.peg.4846)) and ((kb|g.2945.peg.4934) or (kb|g.2945.peg.4311) or (kb|g.2945.peg.1137) or (kb|g.2945.peg.4752) or (kb|g.2945.peg.4629)) and ((kb|g.2945.peg.4105) or (kb|g.2945.peg.1577)).
- Glycolate + 2-Demethylmenaquinone 8 → Glyoxalate + 2-Demethylmenaquinol 8 in the cytosol_0. Glycolate oxidase, encoded by (kb|g.2945.peg.4782) and (kb|g.2945.peg.4500) and (kb|g.2945.peg.4785).
- DMSO + 2-Demethylmenaquinol 8 ⇌ H2O + Methyl sulfide + 2-Demethylmenaquinone 8 in the cytosol_0. Dimethyl sulfoxide reductase (Demethylmenaquinol 8), encoded by ((kb|g.2945.peg.1044) or (kb|g.2945.peg.4846)) and ((kb|g.2945.peg.4934) or (kb|g.2945.peg.4311) or (kb|g.2945.peg.1137) or (kb|g.2945.peg.4752) or (kb|g.2945.peg.4629)) and ((kb|g.2945.peg.4105) or (kb|g.2945.peg.1577)).
- DMSO + Menaquinol 8 ⇌ H2O + Methyl sulfide + Menaquinone 8 in the cytosol_0. Dimethyl sulfoxide reductase (Menaquinol 8), encoded by ((kb|g.2945.peg.1044) or (kb|g.2945.peg.4846)) and ((kb|g.2945.peg.4934) or (kb|g.2945.peg.4311) or (kb|g.2945.peg.1137) or (kb|g.2945.peg.4752) or (kb|g.2945.peg.4629)) and ((kb|g.2945.peg.4105) or (kb|g.2945.peg.1577)).
- Fumarate + Menaquinol 8 ⇌ Succinate + Menaquinone 8 in the cytosol_0. fumarate reductase (EC 1.3.99.1), encoded by (((kb|g.2945.peg.658) or (kb|g.2945.peg.10)) and ((kb|g.2945.peg.256) or (kb|g.2945.peg.607))) or ((kb|g.2945.peg.133) and (kb|g.2945.peg.410) and unknown gene and (kb|g.2945.peg.124) and (kb|g.2945.peg.644) and unknown gene) or ((kb|g.2945.peg.256) or (kb|g.2945.peg.607)).
- 3 Fumarate + ProtoporphyrinogenIX ⇌ 3 Succinate + Protoporphyrin in the cytosol_0. protoporphyrinogen oxidase (anaerobic) (EC 1.3.3.4), encoded by kb|g.2945.peg.2997.
- Fumarate + 2-Demethylmenaquinol 8 ⇌ Succinate + 2-Demethylmenaquinone 8 in the cytosol_0. fumarate reductase (EC 1.3.99.1), encoded by (((kb|g.2945.peg.658) or (kb|g.2945.peg.10)) and ((kb|g.2945.peg.256) or (kb|g.2945.peg.607))) or ((kb|g.2945.peg.256) or (kb|g.2945.peg.607)) or ((kb|g.2945.peg.133) and (kb|g.2945.peg.410) and unknown gene and (kb|g.2945.peg.124) and (kb|g.2945.peg.644) and unknown gene).
- NADH + H+ + 2-Demethylmenaquinone 8 → NAD + 2-Demethylmenaquinol 8 in the cytosol_0. NADH dehydrogenase (demethylmenaquinone-8 & 0 protons) (EC 1.6.5.2, 1.6.5.3), encoded by kb|g.2945.peg.834.
- S-Adenosyl-L-methionine + 2-Demethylmenaquinone 8 → S-Adenosyl-homocysteine + H+ + Menaquinone 8 in the cytosol_0. S-adenosylmethione:2-demethylmenaquinone methyltransferase, encoded by kb|g.2945.peg.2936.
- S-Adenosyl-homocysteine + H+ + 5-Methyltetrahydropteroyltri-L-glutamate ⇌ S-Adenosyl-L-methionine + Tetrahydropteroyltri-L-glutamate in the cytosol_0. Methyltransferase (EC 2.1.1.-), encoded by kb|g.2945.peg.2628.
- S-Adenosyl-L-methionine + S + Dethiobiotin → L-Methionine + H+ + BIOT + 5'-Deoxyadenosine in the cytosol_0. Biotin synthase (EC 2.8.1.6), encoded by kb|g.2945.peg.740.
- NADH + H+ + d-biotin d-sulfoxide ⇌ H2O + NAD + BIOT in the cytosol_0. Biotin sulfoxide reductase, encoded by kb|g.2945.peg.1529.
- S-Adenosyl-L-methionine + trans-Aconitate ⇌ S-Adenosyl-homocysteine + (E)-3-(Methoxycarbonyl)pent-2-enedioate in the cytosol_0. S-adenosyl-L-methionine:(E)-prop-1-ene-1,2,3-tricarboxylate (EC 2.1.1.144), encoded by kb|g.2945.peg.3948.
- S-Adenosyl-homocysteine + H+ + Menaquinone 7 → S-Adenosyl-L-methionine + 2dmmq7 in the cytosol_0. S-adenosylmethione:2-demthylmenaquinone methyltransferase (menaquinone 7), encoded by unknown gene.
- NADH + CO2 + PPi + 2dmmq7 → NAD + 1-4-Dihydroxy-2-naphthoate + all-trans-Heptaprenyl diphosphate in the cytosol_0. DHNAOT7, encoded by unknown gene.
- Succinylbenzoyl-CoA ⇌ CoA + 1-4-Dihydroxy-2-naphthoate in the cytosol_0. O-Succinylbenzoyl-CoA 1,4-dihydroxy-2-naphthoate-lyase (EC 4.1.3.36), encoded by kb|g.2945.peg.2469.
- Isopentenyldiphosphate + all-trans-Heptaprenyl diphosphate → PPi + Farnesylfarnesylgeraniol in the cytosol_0. rxn12008 (EC 2.5.1.-), encoded by unknown gene.
- NADH + H+ + Menaquinone 8 → NAD + Menaquinol 8 in the cytosol_0. NADH dehydrogenase (menaquinone-8 & 0 protons) (EC 1.6.5.3), encoded by kb|g.2945.peg.834.
- L-Malate + Menaquinone 8 → Oxaloacetate + Menaquinol 8 in the cytosol_0. Malate dehydrogenase (menaquinone 8 as acceptor) (EC 1.1.99.16), encoded by kb|g.2945.peg.2604.
- Citrate ⇌ Acetate + Oxaloacetate in the cytosol_0. Citrate oxaloacetate-lyase ((pro-3S)-CH2COO- -->acetate) (EC 4.1.3.6), encoded by (kb|g.2945.peg.2682) or (kb|g.2945.peg.2125) or (kb|g.2945.peg.2267).
- L-Lactate + Menaquinone 8 → Pyruvate + Menaquinol 8 in the cytosol_0. L-Lactate dehydrogenase (menaquinone) (EC 1.1.2.3), encoded by kb|g.2945.peg.810.
- H2O + FAD + D-Alanine ⇌ NH3 + Pyruvate + FADH2 in the cytosol_0. D-Amino acid dehydrogenase (EC 1.4.99.1), encoded by kb|g.2945.peg.769.
- CO2 + Acetyl-CoA + H+ + Reducedferredoxin ⇌ CoA + Pyruvate + Oxidizedferredoxin in the cytosol_0. rxn05938 (EC 1.2.7.1), encoded by kb|g.2945.peg.4987.
- TPP + ALCTT ⇌ Pyruvate + 2-Hydroxyethyl-ThPP in the cytosol_0. 2-Acetolactate pyruvate-lyase (carboxylating) (EC 2.2.1.6), encoded by ((kb|g.2945.peg.2329) or (kb|g.2945.peg.989) or (kb|g.2945.peg.406)) and ((kb|g.2945.peg.608) or (kb|g.2945.peg.2566) or (kb|g.2945.peg.344) or (kb|g.2945.peg.319)).
- 2-Oxobutyrate + 2-Hydroxyethyl-ThPP ⇌ TPP + 2-Aceto-2-hydroxybutanoate in the cytosol_0. (S)-2-Aceto-2-hydroxybutanoate pyruvate-lyase (carboxylating) (EC 2.2.1.6), encoded by ((kb|g.2945.peg.2329) or (kb|g.2945.peg.989) or (kb|g.2945.peg.406)) and ((kb|g.2945.peg.608) or (kb|g.2945.peg.2566) or (kb|g.2945.peg.344) or (kb|g.2945.peg.319)).
- NADP + H+ + Reducedferredoxin ⇌ NADPH + Oxidizedferredoxin in the cytosol_0. Ferredoxin:NADP+ oxidoreductase (EC 1.18.1.2), encoded by kb|g.2945.peg.4928.
- Glycolate + Menaquinone 8 → Glyoxalate + Menaquinol 8 in the cytosol_0. Glycolate oxidase, encoded by (kb|g.2945.peg.4782) and (kb|g.2945.peg.4500) and (kb|g.2945.peg.4785).
- S-Dihydroorotate + Menaquinone 8 → Orotate + Menaquinol 8 in the cytosol_0. dihydroorotic acid (menaquinone-8) (EC 1.3.3.1), encoded by kb|g.2945.peg.3565.
- H2O + 1-octadec-11-enoyl-sn-glycerol 3-phosphate ⇌ H+ + Glycerol-3-phosphate + octadecenoate in the cytosol_0. Lysophospholipase L1 (2-acylglycerophosphotidate, n-C18:1) (periplasm) (EC 3.1.1.5), encoded by kb|g.2945.peg.2573.
- Glycerol-3-phosphate + CDP-1,2-ditetradec-7-enoylglycerol ⇌ CMP + Phosphatidylglycerophosphate ditetradec-7-enoyl in the cytosol_0. Phosphatidylglycerol synthase (n-C14:1) (EC 2.7.8.5), encoded by (kb|g.2945.peg.2002) or (kb|g.2945.peg.3547).
- H2O + Phosphatidylglycerophosphate ditetradec-7-enoyl → Phosphate + H+ + Phosphatidylglycerol ditetradec-7-enoyl in the cytosol_0. phosphatidylglycerol phosphate phosphatase (n-C14:1) (EC 3.1.3.27), encoded by (kb|g.2945.peg.3441) or (kb|g.2945.peg.2562).
- H2O + Phosphatidylglycerol ditetradec-7-enoyl → H+ + tetradecenoate + 1-Acyl-sn-glycero-3-phosphoglycerol tetradec-7-enoyl in the cytosol_0. Phospholipase A2 (phosphatidylglycerol, n-C14:1) (periplasm) (EC 3.1.1.4), encoded by kb|g.2945.peg.2407.
- H2O + 1-Acyl-sn-glycero-3-phosphoethanolamine tetradec-7-enoyl ⇌ H+ + Glycerophosphoethanolamine + tetradecenoate in the cytosol_0. Lysophospholipase L1 (2-acylglycerophosphoethanolamine, n-C14:1) (periplasm) (EC 3.1.1.5), encoded by kb|g.2945.peg.2573.
- H2O + 1-Acyl-sn-glycero-3-phosphoethanolamine hexadec-9-enoyl ⇌ H+ + Glycerophosphoethanolamine + hexadecenoate in the cytosol_0. Lysophospholipase L1 (2-acylglycerophosphoethanolamine, n-C16:1) (periplasm) (EC 3.1.1.5), encoded by kb|g.2945.peg.2573.
- H2O + L-2-Lysophosphatidylethanolamine ⇌ H+ + Glycerophosphoethanolamine + octadecenoate in the cytosol_0. Lysophospholipase L1 (2-acylglycerophosphoethanolamine, n-C18:1) (periplasm) (EC 3.1.1.5), encoded by kb|g.2945.peg.2573.
- H2O + 2-Acyl-sn-glycero-3-phosphoethanolamine octadec-11-enoyl ⇌ H+ + Glycerophosphoethanolamine + octadecenoate in the cytosol_0. Lysophospholipase L2 (2-acylglycerophosphoethanolamine, n-C18:1) (EC 3.1.1.5), encoded by kb|g.2945.peg.2573.
- H2O + 1-Acyl-sn-glycero-3-phosphoethanolamine dodecanoyl ⇌ H+ + Glycerophosphoethanolamine + ddca in the cytosol_0. Lysophospholipase L1 (2-acylglycerophosphoethanolamine, n-C12:0) (periplasm) (EC 3.1.1.5), encoded by kb|g.2945.peg.2573.
- H2O + 2-Acyl-sn-glycero-3-phosphoethanolamine dodecanoyl ⇌ H+ + Glycerophosphoethanolamine + ddca in the cytosol_0. Lysophospholipase L2 (2-acylglycerophosphoethanolamine, n-C12:0) (EC 3.1.1.5), encoded by kb|g.2945.peg.2573.
- H2O + 2-Acyl-sn-glycero-3-phosphoethanolamine hexadec-9-enoyl ⇌ H+ + Glycerophosphoethanolamine + hexadecenoate in the cytosol_0. Lysophospholipase L2 (2-acylglycerophosphoethanolamine, n-C16:1) (EC 3.1.1.5), encoded by kb|g.2945.peg.2573.
- H2O + 1-Acyl-sn-glycero-3-phosphoethanolamine tetradecanoyl ⇌ H+ + Glycerophosphoethanolamine + Myristic acid in the cytosol_0. Lysophospholipase L1 (2-acylglycerophosphoethanolamine, n-C14:0) (periplasm) (EC 3.1.1.5), encoded by kb|g.2945.peg.2573.
- H2O + 2-Acyl-sn-glycero-3-phosphoethanolamine tetradecanoyl ⇌ H+ + Glycerophosphoethanolamine + Myristic acid in the cytosol_0. Lysophospholipase L2 (2-acylglycerophosphoethanolamine, n-C14:0) (EC 3.1.1.5), encoded by kb|g.2945.peg.2573.
- H2O + 2-Acyl-sn-glycero-3-phosphoethanolamine (n-C18:0) ⇌ H+ + Glycerophosphoethanolamine + ocdca in the cytosol_0. Lysophospholipase L2 (2-acylglycerophosphoethanolamine, n-C18:0) (EC 3.1.1.5), encoded by kb|g.2945.peg.2573.
- H2O + phosphatidylethanolamine dioctadecanoyl ⇌ H+ + ocdca + 2-Acyl-sn-glycero-3-phosphoethanolamine (n-C18:0) in the cytosol_0. Phospholipase A1 (phosphatidylethanolamine, n-C18:0) (periplasm) (EC 3.1.1.32), encoded by kb|g.2945.peg.2407.
- H2O + phosphatidylethanolamine dioctadecanoyl ⇌ 3 H+ + ocdca + L-2-Lysophosphatidylethanolamine in the cytosol_0. Phospholipase A2 (phosphatidylethanolamine, n-C18:0) (periplasm) (EC 3.1.1.4), encoded by kb|g.2945.peg.2407.
- H2O + phosphatidylethanolamine dioctadec-11-enoyl ⇌ H+ + L-2-Lysophosphatidylethanolamine + octadecenoate in the cytosol_0. Phospholipase A2 (phosphatidylethanolamine, n-C18:1) (periplasm) (EC 3.1.1.4), encoded by kb|g.2945.peg.2407.
- H2O + H+ + L-2-Lysophosphatidylethanolamine → Glycerophosphoethanolamine + ocdca in the cytosol_0. Lysophospholipase L1 (2-acylglycerophosphoethanolamine, n-C18:0) (periplasm) (EC 3.1.1.5), encoded by kb|g.2945.peg.2573.
- H2O + Phosphatidylglycerol dioctadec-11-enoyl ⇌ H+ + octadecenoate + 2-Acyl-sn-glycero-3-phosphoglycerol octadec-11-enoyl in the cytosol_0. Phospholipase A1 (phosphatidylglycerol, n-C18:1) (periplasm) (EC 3.1.1.32), encoded by kb|g.2945.peg.2407.
- H2O + 1,2-dioctadec-11-enoyl-sn-glycerol 3-phosphate ⇌ H+ + octadecenoate + 1-octadec-11-enoyl-sn-glycerol 3-phosphate in the cytosol_0. Phospholipase A2 (phosphatidate, n-C18:1) (periplasm) (EC 3.1.1.4), encoded by kb|g.2945.peg.2407.
- ATP + CoA + H+ + octadecenoate → PPi + AMP + Octadecenoyl-CoA in the cytosol_0. fatty-acid--CoA ligase (octadecenoate), encoded by (kb|g.2945.peg.632) or (kb|g.2945.peg.4514) or (kb|g.2945.peg.2484) or (kb|g.2945.peg.4663).
- H2O + phosphatidylethanolamine dioctadec-11-enoyl ⇌ H+ + octadecenoate + 2-Acyl-sn-glycero-3-phosphoethanolamine octadec-11-enoyl in the cytosol_0. Phospholipase A1 (phosphatidylethanolamine, n-C18:1) (periplasm) (EC 3.1.1.32), encoded by kb|g.2945.peg.2407.
- H2O + 1,2-dioctadec-11-enoyl-sn-glycerol 3-phosphate ⇌ H+ + octadecenoate + 2-octadec-11-enoyl-sn-glycerol 3-phosphate in the cytosol_0. Phospholipase A1 (phosphatidate, n-C18:1) (periplasm) (EC 3.1.1.32), encoded by kb|g.2945.peg.2407.
- Octadecenoyl-ACP + 1-octadec-11-enoyl-sn-glycerol 3-phosphate → ACP + 1,2-dioctadec-11-enoyl-sn-glycerol 3-phosphate in the cytosol_0. 1-octadec-7-enoyl-sn-glycerol 3-phosphate O-acyltransferase (n-C18:1) (EC 2.3.1.51), encoded by kb|g.2945.peg.3355.
- CTP + 1,2-dioctadec-11-enoyl-sn-glycerol 3-phosphate ⇌ PPi + CDP-1,2-dioctadec-11-enoylglycerol in the cytosol_0. CDP-diacylglycerol synthetase (n-C18:1) (EC 2.7.7.41), encoded by (kb|g.2945.peg.210) or (kb|g.2945.peg.3197).
- H2O + CDP-1,2-dioctadec-11-enoylglycerol → CMP + 1,2-dioctadec-11-enoyl-sn-glycerol 3-phosphate in the cytosol_0. CDP-Diacylglycerol pyrophostatase (n-C18:1) (EC 3.6.1.26), encoded by kb|g.2945.peg.4948.
- ATP + 1,2-Diacyl-sn-glycerol dioctadec-11-enoyl ⇌ ADP + 1,2-dioctadec-11-enoyl-sn-glycerol 3-phosphate in the cytosol_0. diacylglycerol kinase (n-C18:1) (EC 2.7.1.107), encoded by kb|g.2945.peg.2184.
- L-Serine + CDP-1,2-dioctadec-11-enoylglycerol → CMP + H+ + phosphatidylserine dioctadec-11-enoyl in the cytosol_0. Phosphatidylserine syntase (n-C18:1) (EC 2.7.8.8), encoded by kb|g.2945.peg.1575.
- 2 H+ + phosphatidylserine dioctadec-11-enoyl ⇌ CO2 + phosphatidylethanolamine dioctadec-11-enoyl in the cytosol_0. Phosphatidylserine decarboxylase (n-C18:1) (EC 4.1.1.65), encoded by kb|g.2945.peg.391.
- H2O + Phosphatidylglycerol ditetradecanoyl ⇌ H+ + Myristic acid + 1-Acyl-sn-glycero-3-phosphoglycerol tetradecanoyl in the cytosol_0. Phospholipase A2 (phosphatidylglycerol, n-C14:0) (periplasm) (EC 3.1.1.4), encoded by kb|g.2945.peg.2407.
- H2O + 1,2-ditetradecanoyl-sn-glycerol 3-phosphate ⇌ H+ + Myristic acid + 1-tetradecanoyl-sn-glycerol 3-phosphate in the cytosol_0. Phospholipase A2 (phosphatidate, n-C14:0) (periplasm) (EC 3.1.1.4), encoded by kb|g.2945.peg.2407.
- H2O + 1-Acyl-sn-glycero-3-phosphoglycerol tetradecanoyl ⇌ H+ + Glycerophosphoglycerol + Myristic acid in the cytosol_0. Lysophospholipase L1 (2-acylglycerophosphoglycerol, n-C14:0) (periplasm) (EC 3.1.1.5), encoded by kb|g.2945.peg.2573.
- H2O + 1-Acyl-sn-glycero-3-phosphoglycerol dodecanoyl ⇌ H+ + ddca + Glycerophosphoglycerol in the cytosol_0. Lysophospholipase L1 (2-acylglycerophosphoglycerol, n-C12:0) (periplasm) (EC 3.1.1.5), encoded by kb|g.2945.peg.2573.
- H2O + Phosphatidylglycerol didodecanoyl ⇌ H+ + ddca + 1-Acyl-sn-glycero-3-phosphoglycerol dodecanoyl in the cytosol_0. Phospholipase A2 (phosphatidylglycerol, n-C12:0) (periplasm) (EC 3.1.1.4), encoded by kb|g.2945.peg.2407.
- H2O + 1,2-didodecanoyl-sn-glycerol 3-phosphate ⇌ H+ + ddca + 1-dodecanoyl-sn-glycerol 3-phosphate in the cytosol_0. Phospholipase A2 (phosphatidate, n-C12:0) (periplasm) (EC 3.1.1.4), encoded by kb|g.2945.peg.2407.
- H2O + phosphatidylethanolamine didodecanoyl ⇌ H+ + ddca + 2-Acyl-sn-glycero-3-phosphoethanolamine dodecanoyl in the cytosol_0. Phospholipase A1 (phosphatidylethanolamine, n-C12:0) (periplasm) (EC 3.1.1.32), encoded by kb|g.2945.peg.2407.
- H2O + 1-dodecanoyl-sn-glycerol 3-phosphate ⇌ H+ + Glycerol-3-phosphate + ddca in the cytosol_0. Lysophospholipase L1 (2-acylglycerophosphotidate, n-C12:0) (periplasm) (EC 3.1.1.5), encoded by kb|g.2945.peg.2573.
- Glycerol-3-phosphate + Octadecenoyl-ACP → ACP + 1-octadec-11-enoyl-sn-glycerol 3-phosphate in the cytosol_0. glycerol-3-phosphate acyltransferase (C18:1) (EC 2.3.1.15), encoded by ((kb|g.2945.peg.3955) and (kb|g.2945.peg.568)) or (kb|g.2945.peg.2947).
- Glycerol-3-phosphate + CDP-1,2-dioctadecanoylglycerol ⇌ CMP + Phosphatidylglycerophosphate dioctadecanoyl in the cytosol_0. Phosphatidylglycerol synthase (n-C18:0) (EC 2.7.8.5), encoded by (kb|g.2945.peg.2002) or (kb|g.2945.peg.3547).
- H2O + Phosphatidylglycerophosphate dioctadecanoyl → Phosphate + H+ + Phosphatidylglycerol dioctadecanoyl in the cytosol_0. phosphatidylglycerol phosphate phosphatase (n-C18:0) (EC 3.1.3.27), encoded by (kb|g.2945.peg.3441) or (kb|g.2945.peg.2562).
- Glycerol-3-phosphate + Myristoyl-ACP → ACP + 1-tetradecanoyl-sn-glycerol 3-phosphate in the cytosol_0. glycerol-3-phosphate acyltransferase (C14:0) (EC 2.3.1.15), encoded by ((kb|g.2945.peg.3955) and (kb|g.2945.peg.568)) or (kb|g.2945.peg.2947).
- H2O + 1-tetradecanoyl-sn-glycerol 3-phosphate ⇌ H+ + Glycerol-3-phosphate + Myristic acid in the cytosol_0. Lysophospholipase L1 (2-acylglycerophosphotidate, n-C14:0) (periplasm) (EC 3.1.1.5), encoded by kb|g.2945.peg.2573.
- Glycerol-3-phosphate + CDP-1,2-didodecanoylglycerol ⇌ CMP + Phosphatidylglycerophosphate didodecanoyl in the cytosol_0. Phosphatidylglycerol synthase (n-C12:0) (EC 2.7.8.5), encoded by (kb|g.2945.peg.2002) or (kb|g.2945.peg.3547).
- H2O + Phosphatidylglycerophosphate didodecanoyl → Phosphate + H+ + Phosphatidylglycerol didodecanoyl in the cytosol_0. phosphatidylglycerol phosphate phosphatase (n-C14:0) (EC 3.1.3.27), encoded by (kb|g.2945.peg.3441) or (kb|g.2945.peg.2562).
- H2O + Phosphatidylglycerol didodecanoyl ⇌ H+ + ddca + 2-Acyl-sn-glycero-3-phosphoglycerol dodecanoyl in the cytosol_0. Phospholipase A1 (phosphatidylglycerol, n-C12:0) (periplasm) (EC 3.1.1.32), encoded by kb|g.2945.peg.2407.
- H2O + 2-Acyl-sn-glycero-3-phosphoglycerol dodecanoyl ⇌ H+ + ddca + Glycerophosphoglycerol in the cytosol_0. Lysophospholipase L2 (2-acylglycerophosphoglycerol, n-C12:0) (EC 3.1.1.5), encoded by kb|g.2945.peg.2573.
- H2O + phosphatidylethanolamine didodecanoyl ⇌ H+ + ddca + 1-Acyl-sn-glycero-3-phosphoethanolamine dodecanoyl in the cytosol_0. Phospholipase A2 (phosphatidylethanolamine, n-C12:0) (periplasm) (EC 3.1.1.4), encoded by kb|g.2945.peg.2407.
- H2O + 1,2-didodecanoyl-sn-glycerol 3-phosphate ⇌ H+ + ddca + 2-dodecanoyl-sn-glycerol 3-phosphate in the cytosol_0. Phospholipase A1 (phosphatidate, n-C12:0) (periplasm) (EC 3.1.1.32), encoded by kb|g.2945.peg.2407.
- H2O + 2-Acyl-sn-glycero-3-phosphoglycerol hexadec-9-enoyl ⇌ H+ + Glycerophosphoglycerol + hexadecenoate in the cytosol_0. Lysophospholipase L2 (2-acylglycerophosphoglycerol, n-C16:1) (EC 3.1.1.5), encoded by kb|g.2945.peg.2573.
- H2O + 2-Acyl-sn-glycero-3-phosphoglycerol tetradecanoyl ⇌ H+ + Glycerophosphoglycerol + Myristic acid in the cytosol_0. Lysophospholipase L2 (2-acylglycerophosphoglycerol, n-C14:0) (EC 3.1.1.5), encoded by kb|g.2945.peg.2573.
- H2O + phosphatidylethanolamine dihexadec-9enoyl ⇌ H+ + hexadecenoate + 2-Acyl-sn-glycero-3-phosphoethanolamine hexadec-9-enoyl in the cytosol_0. Phospholipase A1 (phosphatidylethanolamine, n-C16:1) (periplasm) (EC 3.1.1.32), encoded by kb|g.2945.peg.2407.
- H2O + 1,2-dihexadec-9-enoyl-sn-glycerol 3-phosphate ⇌ H+ + hexadecenoate + 1-hexadec-9-enoyl-sn-glycerol 3-phosphate in the cytosol_0. Phospholipase A2 (phosphatidate, n-C16:1) (periplasm) (EC 3.1.1.4), encoded by kb|g.2945.peg.2407.
- H2O + 1,2-dihexadec-9-enoyl-sn-glycerol 3-phosphate ⇌ H+ + hexadecenoate + 2-hexadec-9-enoyl-sn-glycerol 3-phosphate in the cytosol_0. Phospholipase A1 (phosphatidate, n-C16:1) (periplasm) (EC 3.1.1.32), encoded by kb|g.2945.peg.2407.
- H2O + Phosphatidylglycerol dihexadec-9-enoyl ⇌ H+ + hexadecenoate + 2-Acyl-sn-glycero-3-phosphoglycerol hexadec-9-enoyl in the cytosol_0. Phospholipase A1 (phosphatidylglycerol, n-C16:1) (periplasm) (EC 3.1.1.32), encoded by kb|g.2945.peg.2407.
- ATP + CoA + H+ + hexadecenoate → PPi + AMP + Hexadecenoyl-CoA in the cytosol_0. fatty-acid--CoA ligase (hexadecenoate), peroxisomal, encoded by (kb|g.2945.peg.632) or (kb|g.2945.peg.4514) or (kb|g.2945.peg.2484) or (kb|g.2945.peg.4663).
- H2O + phosphatidylethanolamine dihexadec-9enoyl ⇌ H+ + hexadecenoate + 1-Acyl-sn-glycero-3-phosphoethanolamine hexadec-9-enoyl in the cytosol_0. Phospholipase A2 (phosphatidylethanolamine, n-C16:1) (periplasm) (EC 3.1.1.4), encoded by kb|g.2945.peg.2407.
- H2O + Phosphatidylglycerol dihexadec-9-enoyl ⇌ H+ + hexadecenoate + 1-Acyl-sn-glycero-3-phosphoglycerol hexadec-9-enoyl in the cytosol_0. Phospholipase A2 (phosphatidylglycerol, n-C16:1) (periplasm) (EC 3.1.1.4), encoded by kb|g.2945.peg.2407.
- Hexadecenoyl-ACP + 1-hexadec-9-enoyl-sn-glycerol 3-phosphate → ACP + 1,2-dihexadec-9-enoyl-sn-glycerol 3-phosphate in the cytosol_0. 1-hexadec-7-enoyl-sn-glycerol 3-phosphate O-acyltransferase (n-C16:1) (EC 2.3.1.51), encoded by kb|g.2945.peg.3355.
- ATP + 1,2-Diacyl-sn-glycerol dihexadec-9-enoyl ⇌ ADP + 1,2-dihexadec-9-enoyl-sn-glycerol 3-phosphate in the cytosol_0. diacylglycerol kinase (n-C16:1) (EC 2.7.1.107), encoded by kb|g.2945.peg.2184.
- CTP + 1,2-dihexadec-9-enoyl-sn-glycerol 3-phosphate ⇌ PPi + CDP-1,2-dihexadec-9-enoylglycerol in the cytosol_0. CDP-diacylglycerol synthetase (n-C16:1) (EC 2.7.7.41), encoded by (kb|g.2945.peg.210) or (kb|g.2945.peg.3197).
- H2O + CDP-1,2-dihexadec-9-enoylglycerol → CMP + 1,2-dihexadec-9-enoyl-sn-glycerol 3-phosphate in the cytosol_0. CDP-Diacylglycerol pyrophostatase (n-C16:1) (EC 3.6.1.26), encoded by kb|g.2945.peg.4948.
- Glycerol-3-phosphate + CDP-1,2-dihexadec-9-enoylglycerol ⇌ CMP + Phosphatidylglycerophosphate dihexadec-9-enoyl in the cytosol_0. Phosphatidylglycerol synthase (n-C16:1) (EC 2.7.8.5), encoded by (kb|g.2945.peg.2002) or (kb|g.2945.peg.3547).
- H2O + Phosphatidylglycerophosphate dihexadec-9-enoyl → Phosphate + H+ + Phosphatidylglycerol dihexadec-9-enoyl in the cytosol_0. phosphatidylglycerol phosphate phosphatase (n-C16:1) (EC 3.1.3.27), encoded by (kb|g.2945.peg.3441) or (kb|g.2945.peg.2562).